De Novo Triacylglycerol Biosynthesis TG(24:0/18:1(9Z)/18:4(6Z,9Z,12Z,15Z)) (SMP0020298, PW021173)

Organism: Homo sapiens
Category: Metabolic

Steps
1. NADH + Dihydroxyacetone phosphate + Hydrogen Ion => NAD + Glycerol 3-phosphate; enzyme: Glycerol-3-phosphate dehydrogenase [NAD(+)], cytoplasmic (GPD1)
2. Tetracosanoyl-CoA + Glycerol 3-phosphate => Coenzyme A + LPA(24:0/0:0); enzyme: Glycerol-3-phosphate acyltransferase 1, mitochondrial (GPAM)
3. Oleoyl-CoA + LPA(24:0/0:0) => Coenzyme A + PA(24:0/18:1(9Z)); enzyme: 1-acyl-sn-glycerol-3-phosphate acyltransferase alpha (AGPAT1)
4. Water + PA(24:0/18:1(9Z)) => DG(24:0/18:1(9Z)/0:0) + Phosphate; enzyme: Phosphatidate phosphatase LPIN1 (LPIN1)
5. DG(24:0/18:1(9Z)/0:0) + Stearidonoyl-CoA => Coenzyme A + TG(24:0/18:1(9Z)/18:4(6Z,9Z,12Z,15Z)); enzyme: Diacylglycerol O-acyltransferase 1 (DGAT1)

Linked pathways
Glycolysis via Dihydroxyacetone phosphate

Proteins
Glycerol-3-phosphate acyltransferase 1, mitochondrial (GPAM, Q9HCL2); Glycerol-3-phosphate dehydrogenase [NAD(+)], cytoplasmic (GPD1, P21695); 1-acyl-sn-glycerol-3-phosphate acyltransferase alpha (AGPAT1, Q99943); Diacylglycerol O-acyltransferase 1 (DGAT1, O75907); Phosphatidate phosphatase LPIN1 (LPIN1, Q14693)

Metabolites
Coenzyme A; DG(24:0/18:1(9Z)/0:0); Dihydroxyacetone phosphate; Glycerol 3-phosphate; Hydrogen Ion; LPA(24:0/0:0); NAD; NADH; Oleoyl-CoA; PA(24:0/18:1(9Z)); Phosphate; Stearidonoyl-CoA; TG(24:0/18:1(9Z)/18:4(6Z,9Z,12Z,15Z)); Tetracosanoyl-CoA; Water

Description
A triglyceride (TG, triacylglycerol, TAG, or triacylglyceride) is an ester derived from glycerol and three fatty acids. Triglycerides are the main constituents of body fat in humans and other animals, as well as vegetable fat. They are also present in the blood to enable the bidirectional transference of adipose fat and blood glucose from the liver, and are a major component of human skin oils. (Wikipedia) De novo biosynthesis of triglycerides is also known as the phosphatidic acid pathway, and it is mainly associated with the liver and adipose tissue. All membrane-localized enzymes are coloured dark green in the image. First, dihydroxyacetone phosphate (or glycerone phosphate) from glycolysis is used by the cytosolic enzyme glycerol-3-phosphate dehydrogenase [NAD(+)] to synthesize sn-glycerol 3-phosphate. Second, the mitochondrial outer membrane enzyme glycerol-3-phosphate acyltransferase esterifies an acyl-group to the sn-1 position of sn-glycerol 3-phosphate to form 1-acyl-sn-glycerol 3-phosphate (lysophosphatidic acid or LPA). The next three steps are localized to the endoplasmic reticulum membrane. The enzyme 1-acyl-sn-glycerol-3-phosphate acyltransferase converts LPA into phosphatidic acid (1,2-diacyl-sn-glycerol 3-phosphate) by esterifying an acyl-group to the sn-2 position of the glycerol backbone. Next, magnesium-dependent phosphatidate phosphatase catalyzes the conversion of phosphatidic acid into diacylglycerol. Last, the enzyme diacylglycerol O-acyltransferase synthesizes triacylglycerol from diacylglycerol and a fatty acyl-CoA.

References
PMID 18238778, PMID 21873652, PMID 16214399, PMID 8944226, PMID 24549054, PMID 7772607, PMID 14702039, PMID 17974005